One subsystem of Path2Models BMID000000140274, a genome-scale metabolic model of Dehalococcoides sp. (strain VS): 11 reactions and 18 genes.
The model assigns no subsystems; reactions are grouped by the KEGG pathway of their KEGG reaction, so a group may be only a fragment of its pathway. Arrows are two-way because the pipeline did not curate directions.

1. 1-(5-phospho-D-ribosyl)-ATP:diphosphate phospho-alpha-D-ribosyl-transferase, EC 2.4.2.17
   ATP + 5-phosphoribosyl diphosphate <=> diphosphate(3-) + 1-(5-phospho-D-ribosyl)-ATP  (intracellular)
   Genes: DhcVS_749 or MetaCyc_GJ8J_724_MONOMER
   KEGG R01071

2. Phosphoribosyl-ATP pyrophosphohydrolase, EC 3.6.1.31
   H(+) + diphosphate(3-) + 1-(5-phosphoribosyl)-5'-AMP <=> 1-(5-phospho-D-ribosyl)-ATP + H2O  (intracellular)
   Genes: DhcVS_1111 or MetaCyc_GJ8J_1083_MONOMER
   KEGG R04035

3. 5-Amino-2-oxopentanoate:2-oxoglutarate aminotransferase, EC 2.6.1.9
   3-(imidazol-4-yl)-2-oxopropyl phosphate(2-) + L-glutamate <=> L-histidinol phosphate(1-) + 2-oxoglutarate  (intracellular)
   Genes: DhcVS_593 or DhcVS_747 or MetaCyc_GJ8J_571_MONOMER or MetaCyc_GJ8J_722_MONOMER
   KEGG R03243

4. L-Histidinol-phosphate phosphohydrolase, EC 3.1.3.15
   L-histidinol(1+) + phosphate <=> L-histidinol phosphate(1-) + H2O  (intracellular)
   Genes: MetaCyc_GJ8J_721_MONOMER
   KEGG R03013

5. D-erythro-1-(Imidazol-4-yl)glycerol 3-phosphate hydro-lyase, EC 4.2.1.19
   3-(imidazol-4-yl)-2-oxopropyl phosphate(2-) + H2O <=> D-erythro-1-(imidazol-4-yl)glycerol 3-phosphate(2-)  (intracellular)
   Genes: DhcVS_746 or MetaCyc_GJ8J_721_MONOMER
   KEGG R03457

6. R04558, EC 2.4.2.-, 4.1.3.-
   H(+) + D-erythro-1-(imidazol-4-yl)glycerol 3-phosphate(2-) + 5-amino-1-(5-phospho-D-ribosyl)imidazole-4-carboxamide(2-) + L-glutamate <=> 5-[(5-phospho-1-deoxy-D-ribulos-1-ylimino)methylamino]-1-(5-phospho-D-ribosyl)imidazole-4-carboxamide + L-glutamine zwitterion  (intracellular)
   Genes: DhcVS_833 or DhcVS_947 or DhcVS_950 or MetaCyc_GJ8J_1085_MONOMER
   KEGG R04558

7. N-(5'-Phospho-D-ribosylformimino)-5-amino-1- (5''-phospho-D-ribosyl)-4-imidazolecarboxamide ketol-isomerase, EC 5.3.1.16
   1-(5-phospho-D-ribosyl)-5-[(5-phospho-D-ribosylamino)methylideneamino]imidazole-4-carboxamide(4-) <=> 5-[(5-phospho-1-deoxy-D-ribulos-1-ylimino)methylamino]-1-(5-phospho-D-ribosyl)imidazole-4-carboxamide  (intracellular)
   Genes: DhcVS_1113 or MetaCyc_GJ8J_1085_MONOMER
   KEGG R04640

8. 1-(5-phospho-D-ribosyl)-AMP 1,6-hydrolase, EC 3.5.4.19
   1-(5-phospho-D-ribosyl)-5-[(5-phospho-D-ribosylamino)methylideneamino]imidazole-4-carboxamide(4-) <=> 1-(5-phosphoribosyl)-5'-AMP + H2O  (intracellular)
   Genes: DhcVS_1111 or MetaCyc_GJ8J_1083_MONOMER
   KEGG R04037

9. S-adenosyl-L-methionine:L-histidine N-methyltransferase, EC 2.1.1.-
   H(+) + S-adenosyl-L-homocysteine + N(pros)-methyl-L-histidine <=> L-histidine zwitterion + S-adenosyl-L-methionine  (intracellular)
   Genes: DhcVS_936
   KEGG R01159

10. L-histidinal:NAD+ oxidoreductase, EC 1.1.1.23
   H2O + L-histidinal + NAD(+) <=> 2 H(+) + NADH(2-) + L-histidine zwitterion  (intracellular)
   Genes: DhcVS_748 or MetaCyc_GJ8J_723_MONOMER
   KEGG R01163

11. L-Histidinol:NAD+ oxidoreductase, EC 1.1.1.23
   H(+) + NADH(2-) + L-histidinal <=> L-histidinol(1+) + NAD(+)  (intracellular)
   Genes: DhcVS_748 or MetaCyc_GJ8J_723_MONOMER
   KEGG R03012

Subsystem: Histidine metabolism